1316254.3 (emmamglass/PATHGENN): Reactions with no subsystem
Organism: Veillonella parvula HSIVP1
84 reactions and 86 genes.
Identifiers like vdn:NCTC11831_01809 are KEGG genes, often of other species, which seem to stand in for this genome's matching genes.

reaction | equation | compartment | EC | gene rule | PMID
2-dehydro-L-idonate:NADP+ 5-oxidoreductase | 2-Dehydro-D-galactonate + NADP <=> 2,5-diketo-D-gluconate + NADPH + H+ | cytosol | 1.1.1.274 | vdn:NCTC11831_01809 | -
ATP:adenylylsulfate 3'-phosphotransferase | Adenylylselenate + ATP <=> 3'-Phosphoadenylylselenate + ADP + H+ | cytosol | 2.7.1.25 | bgz:XH91_06245 or gur:Gura_3828 or bbt:BBta_6984 or rop:ROP_09870 or bob:GN304_01215 | -
precorrin-6Y C5,15-methyltransferase (decarboxylating) | 2 S-Adenosyl-L-methionine + Cobalt-precorrin 6B <=> Cobalt-precorrin 8 + CO2 + 2 S-Adenosyl-homocysteine + H+ | cytosol | 2.1.1.132 | vpr:Vpar_1144 or vpr:Vpar_1145 | -
Glycine/Sarcosine/Dimethylglycine N-Methyltransferase | 3 S-Adenosyl-L-methionine + Glycine <=> 3 S-Adenosyl-homocysteine + 3 H+ + BET | cytosol | 2.1.1.162 | - | -
glutathione-disulfide reductase | NADH + H+ + Oxidized glutathione <=> NAD + 2 GSH | cytosol | 1.8.1.7 | llm:llmg_2331 | -
O3-Acetyl-L-serine acetate-lyase (adding hydrogen sulfide) | H2S2O3 + O-Acetyl-L-serine + trdrd <=> Sulfite + Acetate + H+ + L-Cysteine + trdox | cytosol | 2.5.1.47, 2.5.1.49 | vpr:Vpar_0141 or bko:CKF48_03020 or vpr:Vpar_0269 or vpr:Vpar_1580 | -
Citrate Oxaloacetate-Lyase (Forming Acetate From The Pro-S Carboxymethyl Group Of Citrate) | Citrate <=> Oxaloacetate + Acetate | cytosol | 4.1.3.6 | vpr:Vpar_1400 or vpr:Vpar_1401 or vpr:Vpar_1399 | -
O-Succinylhomoserine (Thiol)-Lyase | L-Cysteine + O-Succinyl-L-homoserine => Cystathionine + Succinate + H+ | cytosol | 2.5.1.48 | vpr:Vpar_0266 or mcb:Mycch_4083 | -
protoporphyrinogen oxidase (anaerobic) | 3 Fumarate + ProtoporphyrinogenIX <=> 3 Succinate + Protoporphyrin | cytosol | 1.3.3.4 | - | -
Protein biosynthesis | 0.5 L-Alanine + 0.25 L-Arginine + 0.5 L-Asparagine + 0.5 L-Aspartate + 0.05 L-Cysteine + 0.25 L-Glutamine + 0.5 L-Glutamate + 0.5 Glycine + 0.05 L-Histidine + 0.5 L-Isoleucine + 0.5 L-Leucine + 0.5 L-Lysine + 0.25 L-Methionine + 0.5 L-Phenylalanine + 0.25 L-Proline + 0.5 L-Serine + 0.5 L-Threonine + 0.05 L-Tryptophan + 0.25 L-Tyrosine + 0.5 L-Valine + H2O + 20 ATP => Protein biosynthesis + 20 ADP + 20 Phosphate | cytosol | - | - | -
Biomass Reaction | 0.4 Protein biosynthesis + 0.15 RNA transcription + 0.05 DNA replication + 0.05 Lipid + 0.2 Cofactor Pool + 20 H2O + 20 ATP => Biomass + 20 ADP + 20 Phosphate | cytosol | - | - | -
Dihydrolipoamide Dehydrogenase | Dihydrolipoamide + NAD <=> Lipoamide + NADH + H+ | cytosol | 1.8.1.4 | tpe:Tpen_1824 | -
3-Methyl-2-Oxobutanoate:Lipoamide Oxidoreductase(Decarboxylating And Acceptor-2-Methylpropanoylating) | H+ + 3-Methyl-2-oxobutanoate + Lipoamide => S-(2-Methylpropionyl)-dihydrolipoamide + CO2 | cytosol | 1.2.4.4 | sta:STHERM_c19760 | -
2-oxoisovalerate dehydrogenase, putative / 3-methyl-2-oxobutanoate dehydrogenase, putative / branched-chain alpha-keto acid dehydrogenase E1 alpha subunit, putative | 2-Oxo-3-methylvalerate + H+ + Lipoamide <=> S-(2-Methylbutanoyl)-dihydrolipoamide + CO2 | cytosol | 1.2.4.4 | sta:STHERM_c19760 | -
N-Acetylmuramoyl-Ala amidohydrolase | N-Acetylmuramoyl-Ala + H2O <=> N-Acetyl-D-muramoate + L-Alanine | cytosol | 3.5.1.28 | vpr:Vpar_1044 or cohn:KCTCHS21_21370 or cth:Cthe_0605 or mfun:GXM21_11215 or bwd:CT694_28160 or paef:R50345_26120 or pod:PODO_21020 or cpo:COPRO5265_1143 or ceu:A7L45_19550 or dau:Daud_1714 | -
ATP:N-acetyl-D-glucosamine 1-phosphotransferase | N-Acetyl-beta-D-glucosamine + ATP <=> 2-acetamido-2-deoxy-1-O-phosphonato-alpha-D-glucopyranose + ADP + H+ | cytosol | 2.7.1.162 | mro:MROS_1678 or labt:FIU93_03270 | -
2-oxoglutarate synthase | CO2 + H+ + Succinyl-CoA + Reducedferredoxin <=> CoA + 2-Oxoglutarate + Oxidizedferredoxin | cytosol | 1.2.7.3 | vpr:Vpar_1460 or vpr:Vpar_1461 | -
(FeFe)-hydrogenase | 2 H+ + 2 Reducedferredoxin <=> H2 + 2 Oxidizedferredoxin | cytosol | 1.12.7.2, 1.12.99.- | rhc:RGUI_3846 or bvr:BVIR_2957 | -
Hydrogen-sulfide:ferredoxin oxidoreductase | 7 H+ + Selenite + 6 Reducedferredoxin <=> 3 H2O + Selenide + 6 Oxidizedferredoxin | cytosol | 1.8.7.1 | vpr:Vpar_1648 | -
rxn41598_c | 40 H2O + 40 ATP + N2 + 12 Reduced-ferredoxins <=> 40 ADP + 40 Phosphate + 2 NH3 + 26 H+ + 3 H2 + 12 Oxidized-ferredoxins | cytosol | 1.18.6.2 | - | -
Acetaldehyde oxime hydro-lyase | Aldoxime <=> R-CN + H2O | cytosol | 4.99.1.5 | noh:G5V57_16060 | -
Histidinol dehydrogenase | H2O + 2 NAD + L-Histidinol <=> 2 NADH + 3 H+ + L-Histidine | cytosol | 1.1.1.23 | vpr:Vpar_0126 | -
3'(2'),5'-BISPHOSPHATE-NUCLEOTIDASE-RXN | Adenosine 3-5-bisphosphate + H2O => Phosphate + AMP | cytosol | 3.1.3.7 | aba:Acid345_4214 or bvo:Pan97_18010 or kst:KSMBR1_2007 or dat:HRM2_10850 or vpr:Vpar_0788 or vpr:Vpar_0867 | -
Pled | 2 GTP <=> cdiGMP + 2 PPi + 2 H+ | cytosol | 2.7.7.65 | rpx:Rpdx1_2294 or nap:C3L23_00405 or psuu:Psuf_074940 or mbu:Mbur_1899 | -
NADH:(quinone-acceptor) oxidoreductase | Vitamin K + NADH + H+ <=> Reduced Vitamin K + NAD | cytosol | 1.6.5.2 | nth:Nther_0880 or vpr:Vpar_1733 | -
2-Propyn-1-al:NAD+ oxidoreductase | 2-Propyn-1-al + H2O + NAD <=> Propynoate + NADH + 2 H+ | cytosol | 1.2.1.3 | vpr:Vpar_1382 | -
(S)-2-Aceto-2-hydroxybutanoate pyruvate-lyase (carboxylating) | 2-Oxobutyrate + 2-Hydroxyethyl-ThPP <=> TPP + 2-Aceto-2-hydroxybutanoate | cytosol | 2.2.1.6 | vpr:Vpar_1313 or vpr:Vpar_1438 or vdn:NCTC11831_00509 or vpr:Vpar_1439 | -
(S)-2-Acetolactate pyruvate-lyase (carboxylating) | 2-Hydroxyethyl-ThPP + Pyruvate <=> TPP + (2S)-2-hydroxy-2-methyl-3-oxobutanoate | cytosol | 2.2.1.6 | vpr:Vpar_1313 or vpr:Vpar_1438 or vdn:NCTC11831_00509 or vpr:Vpar_1439 | -
2-Acetolactate pyruvate-lyase (carboxylating) | Pyruvate + 2-Hydroxyethyl-ThPP <=> TPP + ALCTT | cytosol | 2.2.1.6 | vpr:Vpar_1313 or vpr:Vpar_1438 or vdn:NCTC11831_00509 or vpr:Vpar_1439 | -
Monocarboxylic acid amide amidohydrolase | Monocarboxylic acid amide + H2O <=> Carboxylic acid + NH3 | cytosol | 3.5.1.4 | vei:Veis_0353 or lagg:B0E33_10030 | -
Se-Adenosylselenohomocysteine hydrolase | Se-Adenosylselenohomocysteine + H2O <=> Selenohomocysteine + Adenosine | cytosol | 3.3.1.1 | vpr:Vpar_0947 | -
R05617_c | 14 Farnesylfarnesylgeraniol + 37 1-4-Dihydroxy-2-naphthoate <=> 47 2dmmq7 + 27 CO2 + 14 PPi + 135 H+ | cytosol | - | vpr:Vpar_0411 | -
Udp Glucose Nad 6 Oxidoreductase | H2O + NAD + UDP-glucose => NADH + 4 H+ + UDPglucuronate | cytosol | - | vpr:Vpar_0683 | -
4-amino-4-deoxy-alpha-L-arabinopyranosyl ditrans,octacis-undecaprenyl phosphate:KDO2-lipid A 4-amino-4-deoxy-alpha-L-arabinopyranosyltransferase | kdo2-lipid a + Undecaprenyl phosphate alpha-L-Ara4N <=> alpha-Kdo-(2->4)-alpha-Kdo-(2->6)-[4-P-L-Ara4N]-lipid A + (2Z,6Z,10Z,14Z,18Z,22Z,26Z,30Z,34E,38E)-3,7,11,15,19,23,27,31,35,39,43-undecamethyltetratetraconta-2,6,10,14,18,22,26,30,34,38,42-undecaen-1-yl phosphate | cytosol | 2.4.2.43 | mhw:ACT01_03010 or tgr:Tgr7_3093 or glo:Glov_3271 | -
UDP-glucose:ditrans,octacis-undecaprenyl-phosphate glucose phosphotransferase | (2Z,6Z,10Z,14Z,18Z,22Z,26Z,30Z,34E,38E)-3,7,11,15,19,23,27,31,35,39,43-undecamethyltetratetraconta-2,6,10,14,18,22,26,30,34,38,42-undecaen-1-yl phosphate + UDP-glucose <=> alpha-D-Glucopyranosyl-diphospho-ditrans,octacis-undecaprenol + UMP | cytosol | 2.7.8.31 | pbor:BSF38_00473 or bfs:BF9343_2695 or bxy:BXY_01710 | -
Undecaprenyl Phosphate-Alpha-L-Ara4N Transferase | Lipid IV(A) + Undecaprenyl phosphate alpha-L-Ara4N <=> Lipid IIA + (2Z,6Z,10Z,14Z,18Z,22Z,26Z,30Z,34E,38E)-3,7,11,15,19,23,27,31,35,39,43-undecamethyltetratetraconta-2,6,10,14,18,22,26,30,34,38,42-undecaen-1-yl phosphate | cytosol | 2.4.2.43 | mhw:ACT01_03010 or tgr:Tgr7_3093 or glo:Glov_3271 | -
Undecaprenyl Phosphate-Alpha-L-Ara4N Transferase | kdo2-lipid iva + Undecaprenyl phosphate alpha-L-Ara4N <=> 4'-alpha-L-Ara4N-alpha-KDO-(2->4)-alpha-KDO-(2->6)-lipid IVA + (2Z,6Z,10Z,14Z,18Z,22Z,26Z,30Z,34E,38E)-3,7,11,15,19,23,27,31,35,39,43-undecamethyltetratetraconta-2,6,10,14,18,22,26,30,34,38,42-undecaen-1-yl phosphate | cytosol | 2.4.2.43 | mhw:ACT01_03010 or tgr:Tgr7_3093 or glo:Glov_3271 | -
tRNA-guanine:queuine tRNA-ribosyltransferase | Base Q + tRNA guanine <=> tRNA queuine + Guanine | cytosol | 2.4.2.29 | vpr:Vpar_0595 or psf:PSE_3210 | -
4-(phosphonooxy)threonine:NAD oxidoreductase | NAD + 4-(Phosphonooxy)-threonine => NADH + CO2 + 3-Amino-2-oxopropyl phosphate | cytosol | 1.1.1.262 | rhj:HZY79_12550 | -
dTDPglucose 4-epimerase | dTDPglucose <=> dTDP-galactose | cytosol | 5.1.3.2 | vpr:Vpar_0656 or vpr:Vpar_0659 | -
Atp:L-Selenomethione S-Adenosyltransferase | H2O + ATP + Selenomethionine <=> Se-Adenosylselenomethionine + Phosphate + PPi + H+ | cytosol | 2.5.1.6 | vpr:Vpar_0845 | -
Acylphosphatase | H2O + 1,3-Bisphospho-D-glycerate => Phosphate + H+ + 3-Phosphoglycerate | cytosol | 3.6.1.7 | pecq:AD017_30410 | -
Os03g0599800 protein | UDP-L-arabinofuranose <=> UDP-L-arabinose | cytosol | 5.4.99.30 | vdn:NCTC11831_00023 | -
GDP-mannose:D-Glc-beta-(1->4)-Glc-alpha-1-diphospho-ditrans,octacis-undecaprenol 3-alpha-mannosyltransferase | D-Glc-beta-(1->4)-Glc-alpha-1-diphospho-ditrans,octacis-undecaprenol + GDP-mannose <=> D-Man-alpha-(1->3)-D-Glc-beta-(1->4)-D-Glc-alpha-1-diphospho-ditrans,octacis-undecaprenol + GDP | cytosol | 2.4.1.252 | fes:HER31_17020 | -
[enzyme]-S-sulfanylcysteine:tRNA-uridine sulfurtransferase(ATP-hydrolysing) | tRNA uridine + C15812 + ATP <=> tRNA containing s2U + C15811 + PPi + AMP | cytosol | 2.8.1.4 | vpr:Vpar_0876 | -
Methanol Hydrogen Peroxide Oxidoreductase | Methanol + H2O2 => Formaldehyde + 2 H2O | cytosol | 1.11.1.21, 1.11.1.6, 1.11.1.7 | vpr:Vpar_1745 | -
rxn03282 | 5beta-Cholestane-3alpha,7alpha,26-triol + NAD <=> NADH + H+ + 3alpha,7alpha-Dihydroxy-5beta-cholestan-26-al | cytosol | 1.1.1.1 | toc:Toce_0214 | -
3alpha,7alpha-Dihydroxy-5beta-cholestan-26-al:NAD+ oxidoreductase | 3alpha,7alpha-Dihydroxy-5beta-cholestan-26-al + H2O + NAD <=> 3alpha,7alpha-Dihydroxy-5beta-cholestanate + NADH + 2 H+ | cytosol | 1.2.1.3 | vpr:Vpar_1382 | -
CTP:tRNA cytidylyltransferase | tRNA with a 3' cytidine + CTP <=> tRNA with a 3' CC + PPi + H+ | cytosol | 2.7.7.72 | vat:B7L28_07755 | -
ATP:tRNA adenylyltransferase | tRNA with a 3' CC + ATP <=> tRNA with a 3' CCA end + PPi + H+ | cytosol | 2.7.7.72 | vat:B7L28_07755 | -
choline oxidase | H2O + 2 O2 + Choline => BET + 2 H2O2 + H+ | cytosol | 1.1.3.17 | - | -
stearoyl-CoA desaturase (n-C18:0CoA -> n-C18:1CoA) | strcoa + NADPH + O2 + 2 H+ <=> Octadecenoyl-CoA + 2 H2O + NADP | cytosol | - | - | -
Fatty acid oxidation (double bond on even num. carbon), peroxisomal | 8 H2O + 8 NAD + NADPH + 8 O2 + 8 CoA + Octadecenoyl-CoA <=> 8 NADH + NADP + 9 Acetyl-CoA + 8 H2O2 + 8 H+ | cytosol | - | - | -
acetyl-CoA:phosphinothricin N-acetyltransferase | L-2-Amino-4-(hydroxymethylphosphinyl)butanoate + Acetyl-CoA <=> N-Acetylphinothricin + CoA + H+ | cytosol | 2.3.1.183 | svc:STVA_27230 | -
fatty acid oxidation (double bonds on even num. carbon), peroxisomal | Tetradecenoyl-CoA + 6 H2O + 6 NAD + NADPH + 6 O2 + 6 CoA <=> 6 NADH + NADP + 7 Acetyl-CoA + 6 H2O2 + 6 H+ | cytosol | - | - | -
Cofactor Pool | 0.005 Mn2+ + 0.005 Na+ + 0.005 K+ + 0.005 BIOT + 0.005 PAN + 0.005 Pyridoxol + 0.005 Folate + 0.005 Nicotinamide + 0.005 ABEE + 0.005 Riboflavin + 0.005 Thiamin + 0.005 Co2+ + 0.005 Mg + 0.005 Ca2+ + 0.005 Fe2+ + 0.005 Cl- + 0.005 Acetyl-CoA + 0.0005 CoA + 0.0005 FAD + 0.005 NAD + 0.005 NADH + 0.005 NADP + 0.005 NADPH + 0.005 ATP + 0.005 ADP + 0.5 Phosphate + 0.005 PPi + 0.005 GTP + 0.005 GDP => Cofactor Pool | cytosol | - | - | -
Fatty acid oxidation (double bond on even num. carbon), peroxisomal | 7 H2O + 7 NAD + NADPH + 7 O2 + 7 CoA + Hexadecenoyl-CoA <=> 7 NADH + NADP + 8 Acetyl-CoA + 7 H2O2 + 7 H+ | cytosol | - | - | -
para-aminobenzoate synthetase component II | L-Glutamine + Chorismate => Pyruvate + L-Glutamate + H+ + ABEE | cytosol | - | - | -
Palmitoyl-CoA desaturase (n-C16:0CoA -> n-C16:1CoA) | NADPH + O2 + 2 H+ + Palmitoyl-CoA <=> Hexadecenoyl-CoA + 2 H2O + NADP | cytosol | - | - | -
myristoyl-glycerol-3-phosphate O-acyltransferase | Glycerol-3-phosphate + Myristoyl-CoA <=> 1-tetradecanoyl-sn-glycerol 3-phosphate + CoA | cytosol | 2.3.1.15 | - | -
myristoyl-1-acylglycerol-3-phosphate O-acyltransferase | H+ + Myristoyl-CoA + 1-tetradecanoyl-sn-glycerol 3-phosphate <=> CoA + 1,2-ditetradecanoyl-sn-glycerol 3-phosphate | cytosol | 2.3.1.51 | - | -
diacylglycerol kinase (n-C14:0) | 1,2-Diacyl-sn-glycerol ditetradecanoyl + ATP <=> 1,2-ditetradecanoyl-sn-glycerol 3-phosphate + ADP | cytosol | 2.7.1.107 | - | -
CDP-Diacylglycerol pyrophostatase (n-C14:0) | CDP-1,2-ditetradecanoylglycerol + H2O <=> CMP + H+ + 1,2-ditetradecanoyl-sn-glycerol 3-phosphate | cytosol | 3.6.1.26 | - | -
Phosphatidylglycerol synthase (n-C16:0) | CDP-1,2-dihexadecanoylglycerol + Glycerol-3-phosphate <=> Phosphatidylglycerophosphate dihexadecanoyl + CMP | cytosol | 2.7.8.5 | - | -
Lipid composition | 0.005 Phosphatidylglycerophosphate ditetradecanoyl + 0.005 Phosphatidylglycerophosphate dihexadecanoyl + 0.005 Phosphatidylglycerol dioctadecanoyl + 0.005 Diglucosyl-1,2 dipalmitoylglycerol + 0.005 Diglucosyl-1,2 dimyristoylglycerol + 0.005 Monoglucosyl-1,2 dipalmitoylglycerol + 0.005 Monoglucosyl-1,2 dimyristoylglycerol => Lipid | cytosol | - | - | -
CDP-Diacylglycerol pyrophostatase (n-C16:0) | CDP-1,2-dihexadecanoylglycerol + H2O <=> CMP + H+ + 1,2-dihexadecanoyl-sn-glycerol 3-phosphate | cytosol | 3.6.1.26 | - | -
Phosphatidate phosphatase (n-C16:0) | 1,2-dihexadecanoyl-sn-glycerol 3-phosphate + H2O <=> Phosphate + H+ + 1,2-Diacyl-sn-glycerol dihexadecanoyl | cytosol | 3.1.3.4 | - | -
palmitoyl-UDP-glucosyltransferase (monoglucosyl) | 1,2-Diacyl-sn-glycerol dihexadecanoyl + UDP-glucose <=> Monoglucosyl-1,2 dipalmitoylglycerol + UDP | cytosol | - | - | -
palmitoyl-UDP-glucosyltransferase (diglucosyl) | UDP-glucose + Monoglucosyl-1,2 dipalmitoylglycerol <=> Diglucosyl-1,2 dipalmitoylglycerol + UDP | cytosol | - | - | -
palmitoyl-1-acylglycerol-3-phosphate O-acyltransferase | 1-hexadecanoyl-sn-glycerol 3-phosphate + Palmitoyl-CoA <=> CoA + 1,2-dihexadecanoyl-sn-glycerol 3-phosphate | cytosol | 2.3.1.51 | - | -
Myristicoyl-CoA desaturase (n-C14:0CoA -> n-C14:1CoA) | NADPH + O2 + 2 H+ + Myristoyl-CoA <=> 2 H2O + NADP + Tetradecenoyl-CoA | cytosol | - | - | -
stearoyl-1-acylglycerol-3-phosphate O-acyltransferase | H+ + strcoa + 1-octadecanoyl-sn-glycerol 3-phosphate <=> CoA + 1,2-dioctadecanoyl-sn-glycerol 3-phosphate | cytosol | 2.3.1.51 | - | -
cardiolipin hydrolase (periplasm, n-C18:0) | cardiolipin tetraoctadecanoyl + H2O <=> 1,2-dioctadecanoyl-sn-glycerol 3-phosphate + Phosphatidylglycerol dioctadecanoyl | cytosol | - | - | -
cardiolipin synthase (periplasmic, n-C18:0) | 2 Phosphatidylglycerol dioctadecanoyl <=> cardiolipin tetraoctadecanoyl + Glycerol | cytosol | - | - | -
myristoyl-UDP-glucosyltransferase (monoglucosyl) | UDP-glucose + 1,2-Diacyl-sn-glycerol ditetradecanoyl <=> UDP + Monoglucosyl-1,2 dimyristoylglycerol | cytosol | - | - | -
myristoyl-UDP-glucosyltransferase (diglucosyl) | Monoglucosyl-1,2 dimyristoylglycerol + UDP-glucose <=> Diglucosyl-1,2 dimyristoylglycerol + UDP | cytosol | - | - | -
RNA transcription | 0.5 CTP + 0.5 UTP + 2 ATP + 0.5 GTP + H2O => RNA transcription + 2 ADP + 2 Phosphate + PPi | cytosol | - | - | -
Phosphatidylglycerol synthase (n-C14:0) | Glycerol-3-phosphate + CDP-1,2-ditetradecanoylglycerol <=> CMP + Phosphatidylglycerophosphate ditetradecanoyl | cytosol | 2.7.8.5 | - | -
Sodium Pump | H2O [extracellular] + ATP [cytosol] + 2 K+ [extracellular] + 3 Na+ [extracellular] <=> ADP [cytosol] + Phosphate [cytosol] + H+ [cytosol] + 2 K+ [cytosol] + 3 Na+ [cytosol] | several | 3.6.3.9, 7.2.2.l | - | -
Glycerol-3-Phosphate: Acyl-Coa Acyltransferase (16:0) | H+ + Glycerol-3-phosphate + Palmitoyl-CoA <=> CoA + 1-hexadecanoyl-sn-glycerol 3-phosphate | cytosol | 2.3.1.15 | - | -
DNA replication | dATP + 0.5 dCTP + TTP + 0.5 dGTP + 4 ATP + H2O => DNA replication + 4 ADP + 4 Phosphate + PPi | cytosol | - | - | -
Nitrite:(acceptor) oxidoreductase | Nitrite + 2 Cytochrome c3+ + H2O <=> 2 Cytochrome c2+ + Nitrate + 3 H+ | cytosol | 1.7.99.4 | elp:P12B_c1661 or vpr:Vpar_0223 or vpr:Vpar_0225 or vpr:Vpar_0222 | -
Cytochrome C Oxidase | O2 + 4 H+ + 4 Cytochrome c2+ <=> 2 H2O + 4 Cytochrome c3+ | cytosol | 1.7.2.1, 1.9.3.1 | hhy:Halhy_4875 | -
Ferrocytochrome C Oxygen Oxidoreductase | 3 O2 + 12 H+ + 4 Cytochrome c2+ <=> 6 H2O + 4 Cytochrome c3+ | cytosol | - | - | -